Fatty acid elongation in Mycoplasmoides pneumoniae 85138
Subsystem of 1263760.3 (emmamglass/Bacterial_Pathogens_GENRE_Database), a genome-scale metabolic model of Mycoplasmoides pneumoniae 85138. It holds 7 reactions and 1 gene.
The model file names no subsystems; reactions are grouped by the subsystem or pathway that their identifiers have in BiGG, VMH, KEGG or MetaCyc, so a group may be only a fragment of its pathway.
Gene identifiers with a prefix, such as dex:HWD60_13890, appear to be sequence matches in KEGG and can belong to other species.

1. Enoyl-Coa Hydratase (C8:0), EC 4.2.1.17, 4.2.1.74
   (S)-Hydroxyoctanoyl-CoA <-> (2E)-Octenoyl-CoA + H2O  (cytosol)
   Genes: dex:HWD60_13890

2. Enoyl-Coa Hydratase (C6:0), EC 4.2.1.-, 4.2.1.17, 4.2.1.74
   (S)-Hydroxyhexanoyl-CoA <-> (2E)-Hexenoyl-CoA + H2O  (cytosol)
   Genes: dex:HWD60_13890

3. Enoyl-Coa Hydratase (C14:0), EC 4.2.1.17, 4.2.1.74
   (S)-3-Hydroxytetradecanoyl-CoA <-> (2E)-Tetradecenoyl-CoA + H2O  (cytosol)
   Genes: dex:HWD60_13890

4. Enoyl-Coa Hydratase (C12:0), EC 4.2.1.17, 4.2.1.74
   (S)-3-Hydroxydodecanoyl-CoA <-> (2E)-Dodecenoyl-CoA + H2O  (cytosol)
   Genes: dex:HWD60_13890

5. Enoyl-Coa Hydratase (C10:0), EC 4.2.1.17, 4.2.1.74
   (S)-Hydroxydecanoyl-CoA <-> (2E)-Decenoyl-CoA + H2O  (cytosol)
   Genes: dex:HWD60_13890

6. (3S)-3-Hydroxyacyl-CoA hydro-lyase, EC 4.2.1.-, 4.2.1.134, 4.2.1.17
   (S)-3-Hydroxyacyl-CoA <-> trans-2-Enoyl-CoA + H2O  (cytosol)
   Genes: dex:HWD60_13890

7. Enoyl-Coa Hydratase (C16:0), EC 4.2.1.17, 4.2.1.74
   (S)-3-Hydroxyhexadecanoyl-CoA <-> (2E)-Hexadecenoyl-CoA + H2O  (cytosol)
   Genes: dex:HWD60_13890